Betalain biosynthesis in Arabidopsis thaliana
Subsystem of Model Exported from COBRA Toolbox (emilpaulitz/PCM), a genome-scale metabolic model of Arabidopsis thaliana. It holds 10 reactions and 10 genes.

1. 3,4-dihydroxy-L-phenylalanine:oxygen 4,5-oxidoreductase (decyclizing) (R08836_EXP_1), EC 1.13.11.-
   O2, oxygen + 3,4-Dihydroxy-L-phenylalanine + 4.88949 prot_Q9LNR3 -> 4,5-seco-Dopa  (chloroplast)
   Genes: LOX3 [At1g17420]
   Note: Imported from aragem model, gpr from Uniprot

2. 3,4-dihydroxy-L-phenylalanine:oxygen 4,5-oxidoreductase (decyclizing) (R08836_EXP_10), EC 1.13.11.-
   O2, oxygen + 3,4-Dihydroxy-L-phenylalanine + 1.79377 prot_Q8VY26 -> 4,5-seco-Dopa  (chloroplast)
   Genes: CCD8 [At4g32810]
   Note: Imported from aragem model, gpr from Uniprot

3. 3,4-dihydroxy-L-phenylalanine:oxygen 4,5-oxidoreductase (decyclizing) (R08836_EXP_2), EC 1.13.11.-
   O2, oxygen + 3,4-Dihydroxy-L-phenylalanine + 7.6145 prot_Q9C6Z1 -> 4,5-seco-Dopa  (chloroplast)
   Genes: NCED5 [At1g30100]
   Note: Imported from aragem model, gpr from Uniprot

4. 3,4-dihydroxy-L-phenylalanine:oxygen 4,5-oxidoreductase (decyclizing) (R08836_EXP_3), EC 1.13.11.-
   O2, oxygen + 3,4-Dihydroxy-L-phenylalanine + 6.27887 prot_Q9CAG3 -> 4,5-seco-Dopa  (chloroplast)
   Genes: LOX6 [At1g67560]
   Note: Imported from aragem model, gpr from Uniprot

5. 3,4-dihydroxy-L-phenylalanine:oxygen 4,5-oxidoreductase (decyclizing) (R08836_EXP_4), EC 1.13.11.-
   O2, oxygen + 3,4-Dihydroxy-L-phenylalanine + 2.50637 prot_Q9FNX8 -> 4,5-seco-Dopa  (chloroplast)
   Genes: LOX4 [At1g72520]
   Note: Imported from aragem model, gpr from Uniprot

6. 3,4-dihydroxy-L-phenylalanine:oxygen 4,5-oxidoreductase (decyclizing) (R08836_EXP_5), EC 1.13.11.-
   O2, oxygen + 3,4-Dihydroxy-L-phenylalanine + 7.71499 prot_Q9M9F5 -> 4,5-seco-Dopa  (chloroplast)
   Genes: NCED9 [At1g78390]
   Note: Imported from aragem model, gpr from Uniprot

7. 3,4-dihydroxy-L-phenylalanine:oxygen 4,5-oxidoreductase (decyclizing) (R08836_EXP_6), EC 1.13.11.-
   O2, oxygen + 3,4-Dihydroxy-L-phenylalanine + 2.58675 prot_Q7XJM2 -> 4,5-seco-Dopa  (chloroplast)
   Genes: CCD7 [At2g44990]
   Note: Imported from aragem model, gpr from Uniprot

8. 3,4-dihydroxy-L-phenylalanine:oxygen 4,5-oxidoreductase (decyclizing) (R08836_EXP_7), EC 1.13.11.-
   O2, oxygen + 3,4-Dihydroxy-L-phenylalanine + 1.54144 prot_Q9LRR7 -> 4,5-seco-Dopa  (chloroplast)
   Genes: NCED3 [At3g14440]
   Note: Imported from aragem model, gpr from Uniprot

9. 3,4-dihydroxy-L-phenylalanine:oxygen 4,5-oxidoreductase (decyclizing) (R08836_EXP_8), EC 1.13.11.-
   O2, oxygen + 3,4-Dihydroxy-L-phenylalanine + 3.38309 prot_Q9LRM7 -> 4,5-seco-Dopa  (chloroplast)
   Genes: NCED6 [At3g24220]
   Note: Imported from aragem model, gpr from Uniprot

10. 3,4-dihydroxy-L-phenylalanine:oxygen 4,5-oxidoreductase (decyclizing) (R08836_EXP_9), EC 1.13.11.-
   O2, oxygen + 3,4-Dihydroxy-L-phenylalanine + 12.9299 prot_P38418 -> 4,5-seco-Dopa  (chloroplast)
   Genes: LOX2 [At3g45140]
   Note: Imported from aragem model, gpr from Uniprot